Pentose Phosphate Pathway in Salmonella enterica subsp. enterica serovar Typhimurium str. LT2
Subsystem of Salmonella_consensus_build_1 - 99287 (wbryant/incognito), a genome-scale metabolic model of Salmonella enterica subsp. enterica serovar Typhimurium str. LT2. It holds 10 reactions and 16 genes.

reaction | equation | compartment | EC | gene rule | PMID
glucose 6 phosphate dehydrogenase | Nicotinamide-adenine-dinucleotide-phosphate + D-Glucose-6-phosphate <=> H + Nicotinamide-adenine-dinucleotide-phosphate--reduced + 6-phospho-D-glucono-1-5-lactone | cytosol | 1.1.1.363, 1.1.1.49 | zwf | -
6 phosphogluconolactonase | H2O + 6-phospho-D-glucono-1-5-lactone => H + 6-Phospho-D-gluconate | cytosol | 3.1.1.31 | ybhE | -
6 phosphogluconate dehydratase | 6-Phospho-D-gluconate => H2O + 2-Dehydro-3-deoxy-D-gluconate-6-phosphate | cytosol | 4.2.1.12 | edd | -
2 dehydro 3 deoxy phosphogluconate aldolase | 2-Dehydro-3-deoxy-D-gluconate-6-phosphate => Pyruvate + Glyceraldehyde-3-phosphate | cytosol | 4.1.2.14, 4.1.2.55 | eda | -
transaldolase | Glyceraldehyde-3-phosphate + Sedoheptulose-7-phosphate <=> D-Erythrose-4-phosphate + D-Fructose-6-phosphate | cytosol | 2.2.1.2 | talA or talB | -
transketolase | D-Erythrose-4-phosphate + D-Xylulose-5-phosphate <=> Glyceraldehyde-3-phosphate + D-Fructose-6-phosphate | cytosol | 2.2.1.1 | tktA or tktB or STM2341 or STM2340 | -
transketolase | alpha-D-Ribose-5-phosphate + D-Xylulose-5-phosphate <=> Glyceraldehyde-3-phosphate + Sedoheptulose-7-phosphate | cytosol | 2.2.1.1 | tktA or tktB or STM2341 or STM2340 | -
phosphogluconate dehydrogenase | Nicotinamide-adenine-dinucleotide-phosphate + 6-Phospho-D-gluconate => Nicotinamide-adenine-dinucleotide-phosphate--reduced + CO2 + D-Ribulose-5-phosphate | cytosol | 1.1.1.351, 1.1.1.44 | gnd | -
ribulose 5 phosphate 3 epimerase | D-Ribulose-5-phosphate <=> D-Xylulose-5-phosphate | cytosol | 5.1.3.1 | rpe or STM4080 or STM1617 | -
ribose 5 phosphate isomerase | alpha-D-Ribose-5-phosphate <=> D-Ribulose-5-phosphate | cytosol | 5.3.1.6 | rpiA or STM1933 | -